Biosynthesis of secondary metabolites - Saccharolobus sp. E5-1-F (part 1 of 2)
KEGG pathway sule01110
Organism: Saccharolobus sp. E5-1-F (Prokaryotes > Archaea > Thermoproteota > Saccharolobus)
The steps and any description are KEGG's general ones. This genome's genes are matched to them by orthology.
Class: Pathway map

C5 isoprenoid biosynthesis, mevalonate pathway (module M00095, complete in this genome):
(1) Acetyl-CoA <=> Acetoacetyl-CoA. 2 Acetyl-CoA <=> CoA + Acetoacetyl-CoA (R00238, EC 2.3.1.16, 2.3.1.9). Catalysed by acetyl-CoA C-acetyltransferase: GFS03_00595, GFS03_00935, GFS03_02415, GFS03_05945, GFS03_05950, GFS03_09000, GFS03_13080; acetyl-CoA acyltransferase: GFS03_03000.
(2) Acetoacetyl-CoA + Acetyl-CoA <=> (S)-3-Hydroxy-3-methylglutaryl-CoA. (S)-3-Hydroxy-3-methylglutaryl-CoA + CoA <=> Acetyl-CoA + H2O + Acetoacetyl-CoA (R01978, EC 2.3.3.10). Catalysed by hydroxymethylglutaryl-CoA synthase: GFS03_09005.
(3) (S)-3-Hydroxy-3-methylglutaryl-CoA <=> (R)-Mevalonate. (R)-Mevalonate + CoA + 2 NADP+ <=> (S)-3-Hydroxy-3-methylglutaryl-CoA + 2 NADPH + 2 H+ (R02082, EC 1.1.1.34). Catalysed by hydroxymethylglutaryl-CoA reductase (NADPH): hmgA (GFS03_08990).
(4) (R)-Mevalonate <=> (R)-5-Phosphomevalonate. ATP + (R)-Mevalonate <=> ADP + (R)-5-Phosphomevalonate (R02245, EC 2.7.1.36). Catalysed by mevalonate kinase: mvk (GFS03_09685).
(5) (R)-5-Phosphomevalonate <=> (R)-5-Diphosphomevalonate. ATP + (R)-5-Phosphomevalonate <=> ADP + (R)-5-Diphosphomevalonate (R03245, EC 2.7.4.2). Catalysed by phosphomevalonate kinase: GFS03_12710.
(6) (R)-5-Diphosphomevalonate <=> Isopentenyl diphosphate. ATP + (R)-5-Diphosphomevalonate <=> ADP + Orthophosphate + Isopentenyl diphosphate + CO2 (R01121, EC 4.1.1.33). Catalysed by diphosphomevalonate decarboxylase: mvaD (GFS03_12705).
(7) Isopentenyl diphosphate <=> Dimethylallyl diphosphate (R01123, EC 5.3.3.2). Catalysed by isopentenyl-diphosphate Delta-isomerase: GFS03_11245.

Tryptophan biosynthesis, chorismate => tryptophan (module M00023, complete in this genome):
(1) Chorismate <=> Anthranilate. Chorismate + Ammonia <=> Anthranilate + Pyruvate + H2O (R00985, EC 4.1.3.27). Catalysed by anthranilate synthase component I: GFS03_07430; anthranilate synthase component II: GFS03_07425. Alternatively: Chorismate + L-Glutamine <=> Anthranilate + Pyruvate + L-Glutamate (R00986, EC 4.1.3.27). Catalysed by anthranilate synthase component I: GFS03_07430; anthranilate synthase component II: GFS03_07425.
(2) Anthranilate <=> N-(5-Phospho-D-ribosyl)anthranilate. N-(5-Phospho-D-ribosyl)anthranilate + Diphosphate <=> Anthranilate + 5-Phospho-alpha-D-ribose 1-diphosphate (R01073, EC 2.4.2.18). Catalysed by anthranilate phosphoribosyltransferase: trpD (GFS03_07440).
(3) N-(5-Phospho-D-ribosyl)anthranilate <=> 1-(2-Carboxyphenylamino)-1-deoxy-D-ribulose 5-phosphate (R03509, EC 5.3.1.24). Catalysed by phosphoribosylanthranilate isomerase: GFS03_07435.
(4) 1-(2-Carboxyphenylamino)-1-deoxy-D-ribulose 5-phosphate <=> Indoleglycerol phosphate. 1-(2-Carboxyphenylamino)-1-deoxy-D-ribulose 5-phosphate <=> Indoleglycerol phosphate + CO2 + H2O (R03508, EC 4.1.1.48). Catalysed by indole-3-glycerol phosphate synthase: trpC (GFS03_07420).
(5) Indoleglycerol phosphate <=> L-Tryptophan. L-Serine + Indoleglycerol phosphate <=> L-Tryptophan + D-Glyceraldehyde 3-phosphate + H2O (R02722, EC 4.2.1.20). Catalysed by tryptophan synthase alpha chain: GFS03_07445; tryptophan synthase beta chain: GFS03_06255, GFS03_07450.

Glyoxylate cycle (module M00012, complete in this genome):
(1) Acetyl-CoA + Oxaloacetate <=> Citrate. Citrate + CoA <=> Acetyl-CoA + H2O + Oxaloacetate (R00351, EC 2.3.3.1). Catalysed by citrate synthase: GFS03_01125.
(2) Citrate <=> cis-Aconitate. Citrate <=> cis-Aconitate + H2O (R01325, EC 4.2.1.3). Catalysed by aconitate hydratase: acnA (GFS03_06480).
(3) cis-Aconitate <=> Isocitrate. Isocitrate <=> cis-Aconitate + H2O (R01900, EC 4.2.1.3). Catalysed by aconitate hydratase: acnA.
(4) Isocitrate <=> Glyoxylate. Isocitrate <=> Succinate + Glyoxylate (R00479, EC 4.1.3.1). Catalysed by isocitrate/methylisocitrate lyase: aceA (GFS03_04260).
(5) Acetyl-CoA + Glyoxylate <=> (S)-Malate. (S)-Malate + CoA <=> Acetyl-CoA + H2O + Glyoxylate (R00472, EC 2.3.3.9). Catalysed by malate synthase: GFS03_04255.
(6) (S)-Malate <=> Oxaloacetate. (S)-Malate + NAD+ <=> Oxaloacetate + NADH + H+ (R00342, EC 1.1.1.37). Catalysed by malate dehydrogenase: GFS03_01145.

Threonine biosynthesis, aspartate => homoserine => threonine (module M00018, complete in this genome):
(1) L-Aspartate <=> 4-Phospho-L-aspartate. ATP + L-Aspartate <=> ADP + 4-Phospho-L-aspartate (R00480, EC 2.7.2.4). Catalysed by aspartate kinase: GFS03_07495.
(2) 4-Phospho-L-aspartate <=> L-Aspartate 4-semialdehyde. L-Aspartate 4-semialdehyde + Orthophosphate + NADP+ <=> 4-Phospho-L-aspartate + NADPH + H+ (R02291, EC 1.2.1.11). Catalysed by aspartate-semialdehyde dehydrogenase: asd (GFS03_07500).
(3) L-Aspartate 4-semialdehyde <=> L-Homoserine. L-Homoserine + NAD+ <=> L-Aspartate 4-semialdehyde + NADH + H+ (R01773, EC 1.1.1.3). Catalysed by homoserine dehydrogenase: GFS03_08465. Alternatively: L-Homoserine + NADP+ <=> L-Aspartate 4-semialdehyde + NADPH + H+ (R01775, EC 1.1.1.3). Catalysed by homoserine dehydrogenase: GFS03_08465.
(4) L-Homoserine <=> O-Phospho-L-homoserine. ATP + L-Homoserine <=> ADP + O-Phospho-L-homoserine (R01771, EC 2.7.1.39). Catalysed by homoserine kinase: GFS03_02370.
(5) O-Phospho-L-homoserine <=> L-Threonine. O-Phospho-L-homoserine + H2O <=> L-Threonine + Orthophosphate (R01466, EC 4.2.3.1). Catalysed by threonine synthase: GFS03_07490, GFS03_09125.

Leucine biosynthesis, 2-oxoisovalerate => 2-oxoisocaproate (module M00432, complete in this genome):
(1) 3-Methyl-2-oxobutanoic acid + Acetyl-CoA <=> alpha-Isopropylmalate. alpha-Isopropylmalate + CoA <=> Acetyl-CoA + 3-Methyl-2-oxobutanoic acid + H2O (R01213, EC 2.3.3.13). Catalysed by 2-isopropylmalate synthase: GFS03_02545, lysS (GFS03_07005), GFS03_10945.
(2) alpha-Isopropylmalate <=> (2R,3S)-3-Isopropylmalate. alpha-Isopropylmalate <=> 2-Isopropylmaleate + H2O (R03968, EC 4.2.1.33). Catalysed by 3-isopropylmalate/(R)-2-methylmalate dehydratase large subunit: GFS03_02845; 3-isopropylmalate/(R)-2-methylmalate dehydratase small subunit: GFS03_02840. Then: (2R,3S)-3-Isopropylmalate <=> 2-Isopropylmaleate + H2O (R04001, EC 4.2.1.33). Catalysed by 3-isopropylmalate/(R)-2-methylmalate dehydratase large subunit: GFS03_02845; 3-isopropylmalate/(R)-2-methylmalate dehydratase small subunit: GFS03_02840.
(3) (2R,3S)-3-Isopropylmalate => 4-Methyl-2-oxopentanoate. (2R,3S)-3-Isopropylmalate + NAD+ <=> (2S)-2-Isopropyl-3-oxosuccinate + NADH + H+ (R04426, EC 1.1.1.85). Catalysed by 3-isopropylmalate dehydrogenase: GFS03_07955. Then: 4-Methyl-2-oxopentanoate + CO2 <=> (2S)-2-Isopropyl-3-oxosuccinate (R01652). Non-enzymatic.

C10-C20 isoprenoid biosynthesis, bacteria (module M00364, complete in this genome):
(1) Dimethylallyl diphosphate + Isopentenyl diphosphate <=> Geranyl diphosphate. Dimethylallyl diphosphate + Isopentenyl diphosphate <=> Diphosphate + Geranyl diphosphate (R01658, EC 2.5.1.1). Catalysed by geranylgeranyl diphosphate synthase, type I: GFS03_11250.
(2) Geranyl diphosphate + Isopentenyl diphosphate <=> trans,trans-Farnesyl diphosphate. Geranyl diphosphate + Isopentenyl diphosphate <=> Diphosphate + trans,trans-Farnesyl diphosphate (R02003, EC 2.5.1.10). Catalysed by geranylgeranyl diphosphate synthase, type I: GFS03_11250.
(3) trans,trans-Farnesyl diphosphate + Isopentenyl diphosphate <=> Geranylgeranyl diphosphate. trans,trans-Farnesyl diphosphate + Isopentenyl diphosphate <=> Diphosphate + Geranylgeranyl diphosphate (R02061, EC 2.5.1.29). Catalysed by geranylgeranyl diphosphate synthase, type I: GFS03_11250.

Valine/isoleucine biosynthesis, pyruvate => valine / 2-oxobutanoate => isoleucine (module M00019, partly present):
(1) Pyruvate <=> (S)-2-Acetolactate. (S)-2-Acetolactate + CO2 <=> 2 Pyruvate (R00226, EC 2.2.1.6). Catalysed by acetolactate synthase I/II/III large subunit: GFS03_03555, GFS03_08830, GFS03_11715.
(2) (S)-2-Acetolactate <=> 3-Hydroxy-3-methyl-2-oxobutanoic acid (R05071, EC 1.1.1.86). Catalysed by ketol-acid reductoisomerase: ilvC (GFS03_04420), ilvC (GFS03_08840).
(3) 3-Hydroxy-3-methyl-2-oxobutanoic acid <=> (R)-2,3-Dihydroxy-3-methylbutanoate. (R)-2,3-Dihydroxy-3-methylbutanoate + NADP+ <=> 3-Hydroxy-3-methyl-2-oxobutanoic acid + NADPH + H+ (R04440, EC 1.1.1.86). Catalysed by ketol-acid reductoisomerase: ilvC.
* Alternative to steps 2-3: (S)-2-Acetolactate => (R)-2,3-Dihydroxy-3-methylbutanoate. (R)-2,3-Dihydroxy-3-methylbutanoate + NADP+ <=> (S)-2-Acetolactate + NADPH + H+ (R04439, EC 1.1.1.86). Catalysed by ketol-acid reductoisomerase: ilvC.
(4) (R)-2,3-Dihydroxy-3-methylbutanoate <=> 3-Methyl-2-oxobutanoic acid. (R)-2,3-Dihydroxy-3-methylbutanoate <=> 3-Methyl-2-oxobutanoic acid + H2O (R04441, EC 4.2.1.9). Catalysed by dihydroxy-acid dehydratase: ilvD (GFS03_12175).
(5) 3-Methyl-2-oxobutanoic acid <=> L-Valine. Reaction R01214. No gene is listed for this step.
(6) New starting compound: 2-Oxobutanoate <=> (S)-2-Aceto-2-hydroxybutanoate. Pyruvate + 2-Oxobutanoate <=> (S)-2-Aceto-2-hydroxybutanoate + CO2 (R08648, EC 2.2.1.6). Catalysed by acetolactate synthase I/II/III large subunit: GFS03_03555, GFS03_08830, GFS03_11715.
(7) (S)-2-Aceto-2-hydroxybutanoate <=> (R)-3-Hydroxy-3-methyl-2-oxopentanoate (R05069, EC 1.1.1.86). Catalysed by ketol-acid reductoisomerase: ilvC.
(8) (R)-3-Hydroxy-3-methyl-2-oxopentanoate <=> (R)-2,3-Dihydroxy-3-methylpentanoate. (R)-2,3-Dihydroxy-3-methylpentanoate + NADP+ <=> (R)-3-Hydroxy-3-methyl-2-oxopentanoate + NADPH + H+ (R05068, EC 1.1.1.86). Catalysed by ketol-acid reductoisomerase: ilvC.
(9) (R)-2,3-Dihydroxy-3-methylpentanoate <=> (S)-3-Methyl-2-oxopentanoic acid. (R)-2,3-Dihydroxy-3-methylpentanoate <=> (S)-3-Methyl-2-oxopentanoic acid + H2O (R05070, EC 4.2.1.9). Catalysed by dihydroxy-acid dehydratase: ilvD.
(10) (S)-3-Methyl-2-oxopentanoic acid <=> L-Isoleucine. Reaction R02199. No gene is listed for this step.

Histidine biosynthesis, PRPP => histidine (module M00026, partly present):
(1) 5-Phospho-alpha-D-ribose 1-diphosphate <=> 1-(5-Phospho-D-ribosyl)-ATP. 1-(5-Phospho-D-ribosyl)-ATP + Diphosphate <=> ATP + 5-Phospho-alpha-D-ribose 1-diphosphate (R01071, EC 2.4.2.17). Catalysed by ATP phosphoribosyltransferase: GFS03_08760.
(2) 1-(5-Phospho-D-ribosyl)-ATP <=> Phosphoribosyl-AMP. 1-(5-Phospho-D-ribosyl)-ATP + H2O <=> Phosphoribosyl-AMP + Diphosphate (R04035, EC 3.6.1.31). Catalysed by phosphoribosyl-ATP pyrophosphohydrolase: hisE (GFS03_08735).
(3) Phosphoribosyl-AMP <=> 5-(5-Phospho-D-ribosylaminoformimino)-1-(5-phosphoribosyl)-imidazole-4-carboxamide. Phosphoribosyl-AMP + H2O <=> 5-(5-Phospho-D-ribosylaminoformimino)-1-(5-phosphoribosyl)-imidazole-4-carboxamide (R04037, EC 3.5.4.19). Catalysed by phosphoribosyl-AMP cyclohydrolase: hisI (GFS03_08725).
(4) 5-(5-Phospho-D-ribosylaminoformimino)-1-(5-phosphoribosyl)-imidazole-4-carboxamide <=> N-(5'-Phospho-D-1'-ribulosylformimino)-5-amino-1-(5''-phospho-D-ribosyl)-4-imidazolecarboxamide (R04640, EC 5.3.1.16). Catalysed by phosphoribosylformimino-5-aminoimidazole carboxamide ribotide isomerase: GFS03_08755.
(5) N-(5'-Phospho-D-1'-ribulosylformimino)-5-amino-1-(5''-phospho-D-ribosyl)-4-imidazolecarboxamide <=> D-erythro-1-(Imidazol-4-yl)glycerol 3-phosphate. N-(5'-Phospho-D-1'-ribulosylformimino)-5-amino-1-(5''-phospho-D-ribosyl)-4-imidazolecarboxamide + L-Glutamine <=> D-erythro-1-(Imidazol-4-yl)glycerol 3-phosphate + 1-(5'-Phosphoribosyl)-5-amino-4-imidazolecarboxamide + L-Glutamate (R04558, EC 4.3.2.10). Catalysed by imidazole glycerol-phosphate synthase subunit HisF: hisF (GFS03_08745); imidazole glycerol-phosphate synthase subunit HisH: hisH (GFS03_08730).
(6) D-erythro-1-(Imidazol-4-yl)glycerol 3-phosphate <=> 3-(Imidazol-4-yl)-2-oxopropyl phosphate. Reaction R03457. No gene is listed for this step.
(7) 3-(Imidazol-4-yl)-2-oxopropyl phosphate <=> L-Histidinol phosphate. L-Histidinol phosphate + 2-Oxoglutarate <=> 3-(Imidazol-4-yl)-2-oxopropyl phosphate + L-Glutamate (R03243, EC 2.6.1.9). Catalysed by histidinol-phosphate aminotransferase: hisC (GFS03_08765), GFS03_09315.
(8) L-Histidinol phosphate <=> L-Histidinol. Reaction R03013. No gene is listed for this step.
(9) L-Histidinol <=> L-Histidinal. L-Histidinol + NAD+ <=> L-Histidinal + NADH + H+ (R03012, EC 1.1.1.23). Catalysed by histidinol dehydrogenase: hisD (GFS03_08740).
(10) L-Histidinal <=> L-Histidine. L-Histidinal + H2O + NAD+ <=> L-Histidine + NADH + H+ (R01163, EC 1.1.1.23). Catalysed by histidinol dehydrogenase: hisD.

C5 isoprenoid biosynthesis, mevalonate pathway, archaea (module M00849, partly present):
(1) Acetyl-CoA <=> Acetoacetyl-CoA. Reaction R00238 (GFS03_00595, GFS03_00935, GFS03_02415, GFS03_05945, GFS03_05950, GFS03_09000, GFS03_13080, GFS03_03000), as in step 1 of module M00095.
(2) Acetoacetyl-CoA + Acetyl-CoA <=> (S)-3-Hydroxy-3-methylglutaryl-CoA. Reaction R01978 (GFS03_09005), as in step 2 of module M00095.
(3) (S)-3-Hydroxy-3-methylglutaryl-CoA <=> (R)-Mevalonate. Reaction R02082 (hmgA), as in step 3 of module M00095.
(4) (R)-Mevalonate <=> (R)-5-Phosphomevalonate. Reaction R02245 (mvk), as in step 4 of module M00095.
(5) (R)-5-Phosphomevalonate <=> trans-Anhydromevalonate 5-phosphate. Reaction R12894. No gene is listed for this step.
(6) trans-Anhydromevalonate 5-phosphate <=> Isopentenyl phosphate. trans-Anhydromevalonate 5-phosphate <=> Isopentenyl phosphate + CO2 (R12895, EC 4.1.1.126). Catalysed by flavin prenyltransferase: GFS03_09385.
(7) From the product of step 3: (R)-Mevalonate <=> (R)-Mevalonate 3-phosphate. Reaction R10779. No gene is listed for this step.
(8) (R)-Mevalonate 3-phosphate <=> (R)-Mevalonate 3,5-bisphosphate. Reaction R10780. No gene is listed for this step.
(9) (R)-Mevalonate 3,5-bisphosphate <=> Isopentenyl phosphate. Reaction R10781. No gene is listed for this step.
(10) Isopentenyl phosphate <=> Isopentenyl diphosphate. ATP + Isopentenyl phosphate <=> ADP + Isopentenyl diphosphate (R10093, EC 2.7.4.26). Catalysed by isopentenyl phosphate kinase: GFS03_11240.
(11) Isopentenyl diphosphate <=> Dimethylallyl diphosphate. Reaction R01123 (GFS03_11245), as in step 7 of module M00095.

Siroheme biosynthesis, glutamyl-tRNA => siroheme (module M00846, partly present):
(1) L-Glutamyl-tRNA(Glu) <=> (S)-4-Amino-5-oxopentanoate. L-Glutamyl-tRNA(Glu) + NADPH + H+ <=> (S)-4-Amino-5-oxopentanoate + tRNA(Glu) + NADP+ (R04109, EC 1.2.1.70). Catalysed by glutamyl-tRNA reductase: GFS03_10720.
(2) (S)-4-Amino-5-oxopentanoate <=> 5-Aminolevulinate. 5-Aminolevulinate <=> (S)-4-Amino-5-oxopentanoate (R02272, EC 5.4.3.8). Catalysed by glutamate-1-semialdehyde 2,1-aminomutase: hemL (GFS03_10710).
(3) 5-Aminolevulinate <=> Porphobilinogen. 2 5-Aminolevulinate <=> Porphobilinogen + 2 H2O (R00036, EC 4.2.1.24). Catalysed by porphobilinogen synthase: hemB (GFS03_10715).
(4) Porphobilinogen <=> Hydroxymethylbilane. 4 Porphobilinogen + H2O <=> Hydroxymethylbilane + 4 Ammonia (R00084, EC 2.5.1.61). Catalysed by hydroxymethylbilane synthase: hemC (GFS03_10705).
(5) Hydroxymethylbilane <=> Uroporphyrinogen III. Hydroxymethylbilane <=> Uroporphyrinogen III + H2O (R03165, EC 4.2.1.75). Catalysed by uroporphyrinogen-III synthase: GFS03_10700.
(6) Uroporphyrinogen III <=> Precorrin 2. 2 S-Adenosyl-L-methionine + Uroporphyrinogen III <=> 2 S-Adenosyl-L-homocysteine + Precorrin 2 (R03194, EC 2.1.1.107). Catalysed by uroporphyrin-III C-methyltransferase: cobA (GFS03_02675), cobA (GFS03_12975).
(7) Precorrin 2 <=> Sirohydrochlorin. Precorrin 2 + NAD+ <=> Sirohydrochlorin + NADH + H+ (R03947, EC 1.3.1.76). Catalysed by precorrin-2 dehydrogenase: GFS03_10725.
(8) Sirohydrochlorin <=> Siroheme. Reaction R02864. No gene is listed for this step.

Shikimate pathway, phosphoenolpyruvate + erythrose-4P => chorismate (module M00022, partly present):
(1) Phosphoenolpyruvate + D-Erythrose 4-phosphate <=> 2-Dehydro-3-deoxy-D-arabino-heptonate 7-phosphate. Phosphoenolpyruvate + D-Erythrose 4-phosphate + H2O <=> 2-Dehydro-3-deoxy-D-arabino-heptonate 7-phosphate + Orthophosphate (R01826, EC 2.5.1.54). Catalysed by 3-deoxy-7-phosphoheptulonate synthase: aroF (GFS03_10070).
(2) 2-Dehydro-3-deoxy-D-arabino-heptonate 7-phosphate <=> 3-Dehydroquinate. 2-Dehydro-3-deoxy-D-arabino-heptonate 7-phosphate <=> 3-Dehydroquinate + Orthophosphate (R03083, EC 4.2.3.4). Catalysed by 3-dehydroquinate synthase: GFS03_10065.
(3) 3-Dehydroquinate <=> 3-Dehydroshikimate. 3-Dehydroquinate <=> 3-Dehydroshikimate + H2O (R03084, EC 4.2.1.10). Catalysed by 3-dehydroquinate dehydratase I: GFS03_10040.
(4) 3-Dehydroshikimate <=> Shikimate. Reaction R02413. No gene is listed for this step.
(5) Shikimate <=> Shikimate 3-phosphate. ATP + Shikimate <=> ADP + Shikimate 3-phosphate (R02412, EC 2.7.1.71). Catalysed by shikimate kinase: GFS03_10050.
(6) Shikimate 3-phosphate <=> 5-O-(1-Carboxyvinyl)-3-phosphoshikimate. Phosphoenolpyruvate + Shikimate 3-phosphate <=> Orthophosphate + 5-O-(1-Carboxyvinyl)-3-phosphoshikimate (R03460, EC 2.5.1.19). Catalysed by 3-phosphoshikimate 1-carboxyvinyltransferase: aroA (GFS03_10045).
(7) 5-O-(1-Carboxyvinyl)-3-phosphoshikimate <=> Chorismate. 5-O-(1-Carboxyvinyl)-3-phosphoshikimate <=> Chorismate + Orthophosphate (R01714, EC 4.2.3.5). Catalysed by chorismate synthase: aroC (GFS03_10055).

Ornithine-ammonia cycle (module M00978, partly present):
(1) Ammonia <=> L-Glutamine. ATP + L-Glutamate + Ammonia <=> ADP + Orthophosphate + L-Glutamine (R00253, EC 6.3.1.2). Catalysed by glutamine synthetase: GFS03_01260, GFS03_02705, glnA (GFS03_09760).
(2) L-Glutamine <=> Carbamoyl phosphate. 2 ATP + L-Glutamine + HCO3- + H2O <=> 2 ADP + Orthophosphate + L-Glutamate + Carbamoyl phosphate (R00575, EC 6.3.5.5). Catalysed by carbamoyl-phosphate synthase large subunit: carB (GFS03_08530); carbamoyl-phosphate synthase small subunit: carA (GFS03_08535).
(3) Carbamoyl phosphate <=> L-Citrulline. Carbamoyl phosphate + L-Ornithine <=> Orthophosphate + L-Citrulline (R01398, EC 2.1.3.3). Catalysed by ornithine carbamoyltransferase: argF (GFS03_07515).
(4) L-Citrulline <=> N-(L-Arginino)succinate. ATP + L-Citrulline + L-Aspartate <=> AMP + Diphosphate + N-(L-Arginino)succinate (R01954, EC 6.3.4.5). Catalysed by argininosuccinate synthase: GFS03_08545.
(5) N-(L-Arginino)succinate <=> L-Arginine. N-(L-Arginino)succinate <=> Fumarate + L-Arginine (R01086, EC 4.3.2.1). Catalysed by argininosuccinate lyase: argH (GFS03_08540).
(6) L-Arginine <=> CO2 + Ammonia. Reaction R13308. No gene is listed for this step.

Trehalose biosynthesis, D-glucose-1P => trehalose (module M00565, partly present):
(1) D-Glucose 1-phosphate <=> ADP-glucose. Reaction R00948. No gene is listed for this step.
(2) ADP-glucose <=> Amylose. ADP-glucose + Amylose <=> ADP + Amylose (R02421, EC 2.4.1.21). Catalysed by starch synthase: GFS03_06965.
(3) Amylose <=> Starch. Reaction R02110. No gene is listed for this step.
(4) Starch <=> Maltodextrin. Starch + n H2O <=> (n+1) Maltodextrin (R11261, EC 3.2.1.68). Catalysed by isoamylase: glgX (GFS03_06080).
(5) Maltodextrin <=> 1-alpha-D-[(1->4)-alpha-D-Glucosyl](n-1)-alpha-D-glucopyranoside (R01824, EC 5.4.99.15). Catalysed by (1->4)-alpha-D-glucan 1-alpha-D-glucosylmutase: GFS03_06085.
(6) 1-alpha-D-[(1->4)-alpha-D-Glucosyl](n-1)-alpha-D-glucopyranoside <=> alpha,alpha-Trehalose. 1-alpha-D-[(1->4)-alpha-D-Glucosyl](n-1)-alpha-D-glucopyranoside + H2O <=> alpha,alpha-Trehalose + Maltodextrin (R11256, EC 3.2.1.141). Catalysed by maltooligosyltrehalose trehalohydrolase: treZ (GFS03_06075).

Phenylalanine biosynthesis, chorismate => phenylpyruvate => phenylalanine (module M00024, partly present):
(1) Chorismate <=> Prephenate (R01715, EC 5.4.99.5). Catalysed by chorismate mutase / prephenate dehydrogenase: GFS03_10075.
(2) Prephenate <=> Phenylpyruvate. Prephenate <=> Phenylpyruvate + H2O + CO2 (R01373, EC 4.2.1.51). Catalysed by prephenate dehydratase: GFS03_10380.
(3) Phenylpyruvate <=> L-Phenylalanine. L-Phenylalanine + 2-Oxoglutarate <=> Phenylpyruvate + L-Glutamate (R00694, EC 2.6.1.1, 2.6.1.9). Catalysed by aspartate aminotransferase: GFS03_07415; histidinol-phosphate aminotransferase: hisC, GFS03_09315.

dTDP-L-Rha biosynthesis, Glc-1P => dTDP-L-Rha (module M00793, partly present):
(1) D-Glucose 1-phosphate <=> dTDP-glucose. dTTP + D-Glucose 1-phosphate <=> Diphosphate + dTDP-glucose (R02328, EC 2.7.7.24). Catalysed by glucose-1-phosphate thymidylyltransferase: GFS03_03995, GFS03_09695; UDP-N-acetylglucosamine diphosphorylase / glucose-1-phosphate thymidylyltransferase / UDP-N-acetylgalactosamine diphosphorylase / glucosamine-1-phosphate N-acetyltransferase / galactosamine-1-phosphate N-acetyltransferase: GFS03_07855.
(2) dTDP-glucose <=> dTDP-4-oxo-6-deoxy-D-glucose. Reaction R06513. No gene is listed for this step.
(3) dTDP-4-oxo-6-deoxy-D-glucose <=> dTDP-4-dehydro-beta-L-rhamnose (R06514, EC 5.1.3.13). Catalysed by dTDP-4-dehydrorhamnose 3,5-epimerase: rfbC (GFS03_03985).
(4) dTDP-4-dehydro-beta-L-rhamnose <=> dTDP-L-rhamnose. dTDP-L-rhamnose + NADP+ <=> dTDP-4-dehydro-beta-L-rhamnose + NADPH + H+ (R02777, EC 1.1.1.133). Catalysed by dTDP-4-dehydrorhamnose reductase: GFS03_03990.

Heme biosynthesis, archaea, siroheme => heme (module M00847, partly present):
(1) Siroheme <=> 12,18-Didecarboxysiroheme. Reaction R12000. No gene is listed for this step.
(2) 12,18-Didecarboxysiroheme <=> Fe-coproporphyrin III (R12001). Catalysed by Fe-coproporphyrin III synthase: GFS03_05475.
(3) Fe-coproporphyrin III <=> Heme. Fe-coproporphyrin III + 2 S-Adenosyl-L-methionine <=> Heme + 2 CO2 + 2 5'-Deoxyadenosine + 2 L-Methionine (R12002, EC 1.3.98.6). Catalysed by AdoMet-dependent heme synthase: GFS03_05480.

Further reactions:
* 7,9,12-Octaketide intermediate 3 <=> Octaketide bicyclic intermediate. 7,9,12-Octaketide intermediate 3 <=> Octaketide bicyclic intermediate + H2O (R09305, EC 4.-.-.-). Catalysed by cyclase: GFS03_03100.
* 3-Oxo-OPC8-CoA <=> OPC6-CoA. OPC6-CoA + Acetyl-CoA <=> CoA + 3-Oxo-OPC8-CoA (R07891, EC 2.3.1.16). Catalysed by acetyl-CoA acyltransferase: GFS03_03000.
* 3-Oxo-OPC6-CoA <=> OPC4-CoA. OPC4-CoA + Acetyl-CoA <=> CoA + 3-Oxo-OPC6-CoA (R07895, EC 2.3.1.16). Catalysed by acetyl-CoA acyltransferase: GFS03_03000.
* 3-Oxo-OPC4-CoA <=> (+)-7-Isojasmonic acid CoA. (+)-7-Isojasmonic acid CoA + Acetyl-CoA <=> CoA + 3-Oxo-OPC4-CoA (R07899, EC 2.3.1.16). Catalysed by acetyl-CoA acyltransferase: GFS03_03000.
* L-Glutamate <=> L-Glutamyl-tRNA(Glu). tRNA(Glu) + L-Glutamate + ATP <=> L-Glutamyl-tRNA(Glu) + Diphosphate + AMP (R05578, EC 6.1.1.17). Catalysed by glutamyl-tRNA synthetase: GFS03_11110.
* 2-Phosphoglycolate <=> Glycolate. 2-Phosphoglycolate + H2O <=> Glycolate + Orthophosphate (R01334, EC 3.1.3.18). Catalysed by phosphoglycolate phosphatase: GFS03_11105.
* Glycolate + Oxygen <=> Glyoxylate + Hydrogen peroxide (R00475, EC 1.1.3.15). Catalysed by glycolate dehydrogenase FAD-linked subunit: GFS03_03460, GFS03_11940.
* Glyoxylate + L-Glutamate <=> 2-Oxoglutarate + Glycine. Glycine + 2-Oxoglutarate <=> Glyoxylate + L-Glutamate (R00372, EC 2.6.1.-). Catalysed by 2-aminoadipate transaminase: GFS03_11050.
* Glycine <=> L-Serine. 5,10-Methylenetetrahydrofolate + Glycine + H2O <=> Tetrahydrofolate + L-Serine (R00945, EC 2.1.2.1). Catalysed by glycine hydroxymethyltransferase: GFS03_08985.
* Glycine <=> Ammonia. Glycine + Tetrahydrofolate + NAD+ <=> 5,10-Methylenetetrahydrofolate + Ammonia + CO2 + NADH + H+ (R01221, EC 1.4.1.27). Catalysed by glycine cleavage system P protein (glycine dehydrogenase) subunit 1: GFS03_07305; glycine cleavage system P protein (glycine dehydrogenase) subunit 2: GFS03_07310; dihydrolipoyl dehydrogenase: GFS03_01235, GFS03_06345; glycine cleavage system T protein (aminomethyltransferase): gcvT (GFS03_07300); glycine cleavage system H protein: GFS03_06430, gcvH (GFS03_06610), gcvH (GFS03_07295).
* D-Ribulose 5-phosphate <=> L-3,4-Dihydroxybutan-2-one 4-phosphate. D-Ribulose 5-phosphate <=> L-3,4-Dihydroxybutan-2-one 4-phosphate + Formate (R07281, EC 4.1.99.12). Catalysed by 3,4-dihydroxy 2-butanone 4-phosphate synthase: GFS03_09550.
* 5-Amino-6-(1-D-ribitylamino)uracil + L-3,4-Dihydroxybutan-2-one 4-phosphate <=> 6,7-Dimethyl-8-(D-ribityl)lumazine. 5-Amino-6-(1-D-ribitylamino)uracil + L-3,4-Dihydroxybutan-2-one 4-phosphate <=> 6,7-Dimethyl-8-(D-ribityl)lumazine + 2 H2O + Orthophosphate (R04457, EC 2.5.1.78). Catalysed by 6,7-dimethyl-8-ribityllumazine synthase: GFS03_09560.
* 6,7-Dimethyl-8-(D-ribityl)lumazine <=> Riboflavin. 2 6,7-Dimethyl-8-(D-ribityl)lumazine <=> Riboflavin + 5-Amino-6-(1-D-ribitylamino)uracil (R00066, EC 2.5.1.9). Catalysed by riboflavin synthase: GFS03_09555.
* FMN <=> FAD. ATP + FMN <=> Diphosphate + FAD (R00161, EC 2.7.7.2). Catalysed by FAD synthetase: GFS03_07140.
* Demethylmenaquinol <=> Menaquinol. Demethylmenaquinol + S-Adenosyl-L-methionine <=> Menaquinol + S-Adenosyl-L-homocysteine (R09736, EC 2.1.1.163). Catalysed by demethylmenaquinone methyltransferase / 2-methoxy-6-polyprenyl-1,4-benzoquinol methylase: GFS03_05590.
* 4-Hydroxybenzoate + all-trans-Polyprenyl diphosphate <=> 4-Hydroxy-3-polyprenylbenzoate. all-trans-Polyprenyl diphosphate + 4-Hydroxybenzoate <=> 4-Hydroxy-3-polyprenylbenzoate + Diphosphate (R05000, EC 2.5.1.39). Catalysed by 4-hydroxybenzoate polyprenyltransferase: ubiA (GFS03_10950).
* 4-Hydroxy-3-polyprenylbenzoate <=> 2-Polyprenylphenol. 2-Polyprenylphenol + CO2 <=> 4-Hydroxy-3-polyprenylbenzoate (R04985, EC 4.1.1.98). Catalysed by 4-hydroxy-3-polyprenylbenzoate decarboxylase: GFS03_07485; flavin prenyltransferase: GFS03_09385.
* 2-Methoxy-6-all-trans-polyprenyl-1,4-benzoquinol <=> 5-Methoxy-2-methyl-3-(all-trans-polyprenyl)benzene-1,4-diol. S-Adenosyl-L-methionine + 2-Methoxy-6-all-trans-polyprenyl-1,4-benzoquinol <=> S-Adenosyl-L-homocysteine + 5-Methoxy-2-methyl-3-(all-trans-polyprenyl)benzene-1,4-diol (R09737, EC 2.1.1.201). Catalysed by demethylmenaquinone methyltransferase / 2-methoxy-6-polyprenyl-1,4-benzoquinol methylase: GFS03_05590.
* D-Fructose 6-phosphate <=> D-Mannose 6-phosphate. D-Mannose 6-phosphate <=> D-Fructose 6-phosphate (R00772, EC 5.3.1.8). Catalysed by glucose/mannose-6-phosphate isomerase: GFS03_02005.
* D-Mannose 6-phosphate <=> D-Mannose 1-phosphate (R01818, EC 5.4.2.8). Catalysed by phosphomannomutase / phosphoglucomutase: glmM (GFS03_10580).
* D-Mannose 1-phosphate <=> GDP-mannose. GTP + D-Mannose 1-phosphate <=> Diphosphate + GDP-mannose (R00885, EC 2.7.7.13). Catalysed by mannose-1-phosphate guanylyltransferase: GFS03_10000.
* Indoleglycerol phosphate <=> Indole. Indoleglycerol phosphate <=> Indole + D-Glyceraldehyde 3-phosphate (R02340, EC 4.2.1.20). Catalysed by tryptophan synthase alpha chain: GFS03_07445; tryptophan synthase beta chain: GFS03_06255, GFS03_07450.
